Streptomycin biosynthesis in an organism or community that the file does not name
Subsystem of bin40.mdl (vicru93/Community-scale-metabolic-modelling-in-AD), a genome-scale metabolic model of an organism or community that the file does not name. It holds 4 reactions and 8 genes.
The model file names no subsystems; reactions are grouped by the subsystem or pathway that their identifiers have in BiGG, VMH, KEGG or MetaCyc, so a group may be only a fragment of its pathway.

- Glucose-1-phosphate + TTP -> PPi + dTDPglucose in the cytosol. dTTP:alpha-D-glucose-1-phosphate thymidylyltransferase (EC 2.7.7.24), encoded by bin40.fa_assembly.RAST.CDS.530 and bin40.fa_assembly.RAST.CDS.530_mRNA. Rhea 15228; KEGG R02328; MetaNetX MNXR140045, MNXR141930.
- dTDPglucose -> H2O + dTDP-4-oxo-6-deoxy-D-glucose in the cytosol. dTDPglucose 4,6-hydro-lyase (EC 4.2.1.46), encoded by bin40.fa_assembly.RAST.CDS.83_mRNA and bin40.fa_assembly.RAST.CDS.83. Rhea 17224; KEGG R06513; MetaNetX MNXR104761.
- dTDP-4-oxo-6-deoxy-D-glucose <-> dTDP-4-oxo-L-rhamnose in the cytosol. dTDP-4-dehydro-6-deoxy-D-glucose 3,5-epimerase (EC 5.1.3.13), encoded by bin40.fa_assembly.RAST.CDS.81_mRNA and bin40.fa_assembly.RAST.CDS.81. Rhea 16972; KEGG R06514; MetaNetX MNXR104759.
- NADP + dTDP-rhamnose <-> NADPH + H+ + dTDP-4-oxo-L-rhamnose in the cytosol. dTDP-6-deoxy-L-mannose:NADP+ 4-oxidoreductase (EC 1.1.1.133), encoded by bin40.fa_assembly.RAST.CDS.529 and bin40.fa_assembly.RAST.CDS.529_mRNA. Rhea 21799; KEGG R02777; MetaNetX MNXR139139, MNXR141963.

Genes: bin40.fa_assembly.RAST.CDS.81_mRNA, bin40.fa_assembly.RAST.CDS.81, bin40.fa_assembly.RAST.CDS.83_mRNA, bin40.fa_assembly.RAST.CDS.83, bin40.fa_assembly.RAST.CDS.530, bin40.fa_assembly.RAST.CDS.530_mRNA, bin40.fa_assembly.RAST.CDS.529, bin40.fa_assembly.RAST.CDS.529_mRNA